Porphyrin and chlorophyll metabolism in an organism or community that the file does not name
Subsystem of Ochrobactrum_A_rhizosphaerae_MAG_03_testmultiplegenomes (TheMEMOLab/SalmonMicrobialGenomeAtlas_SMGA), a genome-scale metabolic model of an organism or community that the file does not name. It holds 35 reactions and 31 genes.
The model file names no subsystems; reactions are grouped by the subsystem or pathway that their identifiers have in BiGG, VMH, KEGG or MetaCyc, so a group may be only a fragment of its pathway.

1. 5 aminolevulinate hydro lyase adding 5 aminolevulinate and cyclizing porphobilinogen forming (R_rxn00029), EC 4.2.1.24
   2 5-Amino-4-oxopentanoate → 2 H2O + H+ + Porphobilinogen  (cytosol)
   Genes: Ochrobactrum_A_rhizosphaerae_MAG_03__testmultiplegenomes.RAST.CDS.3282

2. porphobilinogen 4 2 carboxyethyl 3 carboxymethylpyrrol 2 ylmethyltransferase hydrolysing (R_rxn00060), EC 2.5.1.61, 4.3.1.8
   H2O + 4 Porphobilinogen → 4 Ammonium + Hydroxymethylbilane  (cytosol)
   Genes: Ochrobactrum_A_rhizosphaerae_MAG_03__testmultiplegenomes.RAST.CDS.358

3. Hydroxymethylbilane hydro lyasecyclizing (R_rxn02264), EC 4.2.1.75
   Hydroxymethylbilane ⇌ H2O + Uroporphyrinogen III  (cytosol)
   Genes: Ochrobactrum_A_rhizosphaerae_MAG_03__testmultiplegenomes.RAST.CDS.357

4. Uroporphyrinogen III carboxy lyase (R_rxn02288), EC 4.1.1.37
   4 H+ + Uroporphyrinogen III → 4 CO2 + Coproporphyrinogen III  (cytosol)
   Genes: Ochrobactrum_A_rhizosphaerae_MAG_03__testmultiplegenomes.RAST.CDS.3082

5. Coproporphyrinogen oxygen oxidoreductasedecarboxylating (R_rxn02303), EC 1.3.3.3
   2 H+ + O2 + Coproporphyrinogen III → 2 H2O + 2 CO2 + Protoporphyrinogen IX  (cytosol)
   Genes: Ochrobactrum_A_rhizosphaerae_MAG_03__testmultiplegenomes.RAST.CDS.1629

6. coproporphyrinogen III S adenosyl L methionine oxidoreductasedecarboxylating (R_rxn04704), EC 1.3.98.3, 1.3.99.22
   2 S-Adenosyl-L-methionine + Coproporphyrinogen III → 2 CO2 + 2 L-Methionine + Protoporphyrinogen IX + 2 5'-Deoxyadenosine  (cytosol)
   Genes: Ochrobactrum_A_rhizosphaerae_MAG_03__testmultiplegenomes.RAST.CDS.1953

7. ATP cobIalamin Co beta adenosyltransferase (R_rxn01084), EC 2.5.1.17
   ATP + Cob(I)alamin → Inorganic triphosphate + Adenosylcobalamin  (cytosol)
   Genes: Ochrobactrum_A_rhizosphaerae_MAG_03__testmultiplegenomes.RAST.CDS.323 or Ochrobactrum_A_rhizosphaerae_MAG_03__testmultiplegenomes.RAST.CDS.2782

8. R05223 (R_rxn03538), EC 2.7.8.26
   N1-(alpha-D-ribosyl)-5,6-dimethylbenzimidazole + Adenosine-GDP-cobinamide ⇌ H+ + GMP + Adenosylcobalamin  (cytosol)
   Genes: Ochrobactrum_A_rhizosphaerae_MAG_03__testmultiplegenomes.RAST.CDS.751

9. S Adenosyl L methionine uroporphyrin III C methyltransferase (R_rxn02056), EC 4.99.1.4
   2 H+ + Siroheme ⇌ Fe2+ + Sirohydrochlorin  (cytosol)
   Genes: Ochrobactrum_A_rhizosphaerae_MAG_03__testmultiplegenomes.RAST.CDS.109

10. protoheme ferro lyase protoporphyrin forming (R_rxn00224), EC 4.99.1.1
   Fe2+ + Protoporphyrin ⇌ 2 H+ + Protoheme  (cytosol)
   Genes: Ochrobactrum_A_rhizosphaerae_MAG_03__testmultiplegenomes.RAST.CDS.1663 or Ochrobactrum_A_rhizosphaerae_MAG_03__testmultiplegenomes.RAST.CDS.698

11. protoheme IX farnesyltransferase (R_rxn05120), EC 2.5.1.-
   H2O + Protoheme + Farnesyl diphosphate → H+ + Diphosphate + Heme O  (cytosol)
   Genes: Ochrobactrum_A_rhizosphaerae_MAG_03__testmultiplegenomes.RAST.CDS.3605

12. S Adenosyl L methionine uroporphyrin III C methyltransferase (R_rxn02774), EC 1.3.1.76
   NAD+ + Dihydrosirohydrochlorin ⇌ 2 H+ + NADH + Sirohydrochlorin  (cytosol)
   Genes: Ochrobactrum_A_rhizosphaerae_MAG_03__testmultiplegenomes.RAST.CDS.109

13. S adenosyl L methionine precorrin 4 C20 methyltransferase (R_rxn02775), EC 2.1.1.130
   S-Adenosyl-L-methionine + Dihydrosirohydrochlorin ⇌ H+ + S-Adenosyl-L-homocysteine + Precorrin 3 A  (cytosol)
   Genes: Ochrobactrum_A_rhizosphaerae_MAG_03__testmultiplegenomes.RAST.CDS.2762

14. S adenosyl L methionine precorrin 3B C17 methyltransferase (R_rxn03513), EC 2.1.1.131
   S-Adenosyl-L-methionine + Precorrin 3B ⇌ 2 H+ + S-Adenosyl-L-homocysteine + Precorrin 4  (cytosol)
   Genes: Ochrobactrum_A_rhizosphaerae_MAG_03__testmultiplegenomes.RAST.CDS.2763

15. S adenosyl L methionine precorrin 4 C11 methyltransferase (R_rxn03514), EC 2.1.1.133
   S-Adenosyl-L-methionine + Precorrin 4 ⇌ H+ + S-Adenosyl-L-homocysteine + Precorrin 5  (cytosol)
   Genes: Ochrobactrum_A_rhizosphaerae_MAG_03__testmultiplegenomes.RAST.CDS.2775

16. S adenosyl L methionine cobalt precorrin 5B C1 methyltransferase (R_rxn07587), EC 2.1.1.195
   S-Adenosyl-L-methionine + copre5b ⇌ H+ + S-Adenosyl-L-homocysteine + Cobalt-precorrin 6  (cytosol)
   Genes: Ochrobactrum_A_rhizosphaerae_MAG_03__testmultiplegenomes.RAST.CDS.2773

17. precorrin 3A NADH oxygen oxidoreductase 20 hydroxylating (R_rxn03532), EC 1.14.13.83
   2 H+ + O2 + NADH + Precorrin 3 A → H2O + NAD+ + Precorrin 3B  (cytosol)
   Genes: Ochrobactrum_A_rhizosphaerae_MAG_03__testmultiplegenomes.RAST.CDS.2760

18. Nicotinate nucleotide dimethylbenzimidazole phospho D ribosyltransferase (R_rxn02897), EC 2.4.2.21
   Nicotinate D-ribonucleotide + 5,6-Dimethylbenzimidazole ⇌ H+ + Nicotinate + N1-(5-Phospho-alpha-D-ribosyl)-5,6-dimethylbenzimidazole  (cytosol)
   Genes: Ochrobactrum_A_rhizosphaerae_MAG_03__testmultiplegenomes.RAST.CDS.752

19. R04594 (R_rxn03150), EC 3.1.3.73
   H2O + N1-(5-Phospho-alpha-D-ribosyl)-5,6-dimethylbenzimidazole → Phosphate + N1-(alpha-D-ribosyl)-5,6-dimethylbenzimidazole  (cytosol)
   Genes: unknown gene

20. Uroporphyrinogen I carboxy lyase (R_rxn03384), EC 4.1.1.37
   4 H+ + Uroporphyrinogen I(8-) → 4 CO2 + Coproporphyrinogen I  (cytosol)
   Genes: Ochrobactrum_A_rhizosphaerae_MAG_03__testmultiplegenomes.RAST.CDS.3082

21. S Adenosyl L methionine 1 precorrin 6Y C5 15 methyltransferase C 12 decarboxylating (R_rxn03491), EC 2.1.1.132
   2 S-Adenosyl-L-methionine + Precorrin 6B → 2 H+ + CO2 + 2 S-Adenosyl-L-homocysteine + Precorrin 8  (cytosol)
   Genes: Ochrobactrum_A_rhizosphaerae_MAG_03__testmultiplegenomes.RAST.CDS.2759

22. Precorrin 8X 11 12 methylmutase (R_rxn03512), EC 5.4.1.2, 5.4.99.61
   3 H+ + Precorrin 8 ⇌ Hydrogenobyrinate  (cytosol)
   Genes: Ochrobactrum_A_rhizosphaerae_MAG_03__testmultiplegenomes.RAST.CDS.2761

23. R05224 (R_rxn06887), EC 6.3.5.9
   2 ATP + 2 H2O + 2 L-Glutamine + Hydrogenobyrinate → 2 H+ + 2 ADP + 2 Phosphate + 2 L-Glutamate + Hydrogenobyrinate a,c diamide  (cytosol)
   Genes: Ochrobactrum_A_rhizosphaerae_MAG_03__testmultiplegenomes.RAST.CDS.2770

24. hydrogenobyrinic acid a c diamide cobalt cobalt ligase ADP forming (R_rxn03542), EC 6.6.1.2
   ATP + H2O + Hydrogenobyrinate a,c diamide + Co2+ → 2 H+ + ADP + Phosphate + Cob(II)yrinate a,c diamide  (cytosol)
   Genes: Ochrobactrum_A_rhizosphaerae_MAG_03__testmultiplegenomes.RAST.CDS.2020 or Ochrobactrum_A_rhizosphaerae_MAG_03__testmultiplegenomes.RAST.CDS.2783 or Ochrobactrum_A_rhizosphaerae_MAG_03__testmultiplegenomes.RAST.CDS.2021

25. cobIIyrinic acid a c diamide FMN oxidoreductase (R_rxn11650), EC 1.16.8.1
   2 Cob(II)yrinate a,c diamide + Reduced FMN ⇌ 3 H+ + FMN + 2 Cob(I)yrinate a,c diamide  (cytosol)
   Genes: Ochrobactrum_A_rhizosphaerae_MAG_03__testmultiplegenomes.RAST.CDS.2766

26. ATP cobIyrinic acid a c diamide Cobeta adenosyltransferase (R_rxn03535), EC 2.5.1.17
   ATP + H+ + Cob(I)yrinate a,c diamide → Inorganic triphosphate + Adenosyl cobyrinate diamide  (cytosol)
   Genes: Ochrobactrum_A_rhizosphaerae_MAG_03__testmultiplegenomes.RAST.CDS.323 or Ochrobactrum_A_rhizosphaerae_MAG_03__testmultiplegenomes.RAST.CDS.2782

27. R05225 (R_rxn03540), EC 6.3.5.10
   4 ATP + 4 H2O + 4 L-Glutamine + Adenosyl cobyrinate diamide → 4 H+ + 4 ADP + 4 Phosphate + 4 L-Glutamate + Adenosyl-cobyric acid  (cytosol)
   Genes: Ochrobactrum_A_rhizosphaerae_MAG_03__testmultiplegenomes.RAST.CDS.1717

28. adenosylcobyric acid R 1 aminopropan 2 yl phosphate ligase (R_rxn04384), EC 6.3.1.10
   ATP + Adenosyl-cobyric acid + D-1-Aminopropan-2-ol O-phosphate → H+ + ADP + Phosphate + Adenosyl cobinamide phosphate  (cytosol)
   Genes: Ochrobactrum_A_rhizosphaerae_MAG_03__testmultiplegenomes.RAST.CDS.2768

29. R05222 (R_rxn03537), EC 2.7.7.62
   GTP + Adenosyl cobinamide phosphate → H+ + Diphosphate + Adenosine-GDP-cobinamide  (cytosol)
   Genes: Ochrobactrum_A_rhizosphaerae_MAG_03__testmultiplegenomes.RAST.CDS.2785

30. adenosylcobyric acid R 1 aminopropan 2 ol ligase ADP forming (R_rxn05054), EC 6.3.1.10
   ATP + Adenosyl-cobyric acid + 1-Aminopropan-2-ol → H+ + ADP + Phosphate + Adenosyl cobinamide  (cytosol)
   Genes: Ochrobactrum_A_rhizosphaerae_MAG_03__testmultiplegenomes.RAST.CDS.2768

31. R05221 (R_rxn03536), EC 2.7.1.156
   ATP + Adenosyl cobinamide → H+ + ADP + Adenosyl cobinamide phosphate  (cytosol)
   Genes: Ochrobactrum_A_rhizosphaerae_MAG_03__testmultiplegenomes.RAST.CDS.2785

32. R06558 (R_rxn04413), EC 2.7.1.156
   GTP + Adenosyl cobinamide → H+ + GDP + Adenosyl cobinamide phosphate  (cytosol)
   Genes: Ochrobactrum_A_rhizosphaerae_MAG_03__testmultiplegenomes.RAST.CDS.2785

33. precorrin 6Y NADP plus oxidoreductase (R_rxn03492), EC 1.3.1.54
   NADP+ + Precorrin 6B ⇌ H+ + NADPH + Precorrin 6A  (cytosol)
   Genes: Ochrobactrum_A_rhizosphaerae_MAG_03__testmultiplegenomes.RAST.CDS.2774

34. L threonine O 3 phosphate carboxy lyase (R_rxn04385), EC 4.1.1.81
   H+ + L-Threonine O-3-phosphate → CO2 + D-1-Aminopropan-2-ol O-phosphate  (cytosol)
   Genes: Ochrobactrum_A_rhizosphaerae_MAG_03__testmultiplegenomes.RAST.CDS.2769

35. ATP cobinamide Cobeta adenosyltransferase (R_rxn05029), EC 2.5.1.17
   ATP + H+ + Cobinamide → Inorganic triphosphate + Adenosyl cobinamide  (cytosol)
   Genes: Ochrobactrum_A_rhizosphaerae_MAG_03__testmultiplegenomes.RAST.CDS.323 or Ochrobactrum_A_rhizosphaerae_MAG_03__testmultiplegenomes.RAST.CDS.2782 or Ochrobactrum_A_rhizosphaerae_MAG_03__testmultiplegenomes.RAST.CDS.2782